AGORA2 Helicobacter pylori Hp M6: Pyruvate metabolism
Organism: Helicobacter pylori Hp M6
9 reactions and 18 genes.
Reactions are grouped by the subsystem they have in other AGORA2 strains.

- Acetyl-CoA + Carboxybiotin-carboxyl-carrier protein → Holocarboxylase (biotin covalent bound to Lys residue of apoC) + Malonyl-CoA in the cytoplasm. Acetyl-CoA:carbon-dioxide ligase (ADP-forming) (EC 6.4.1.2), encoded by AYS15_RS04110 and AYS15_RS06075. MetaNetX MNXR48676.
- Acetate + ATP ⇌ Acetyl phosphate + ADP in the cytoplasm. acetate kinase (EC 2.7.2.1), encoded by WP_000404801.1 or AYS15_RS05840. MetaNetX MNXR390.
- Acetyl-CoA + phosphate ⇌ Acetyl phosphate + CoA in the cytoplasm. phosphotransacetylase (EC 2.3.1.8), encoded by WP_001191509.1 or AYS15_RS05845. MetaNetX MNXR4502.
- Acyl coenzyme A + H2O ⇌ R total + CoA + 2 H+ in the cytoplasm. Acyl-CoA hydrolase, encoded by AYS15_RS05770.
- (R)-Acetoin ⇌ (S)-Acetoin in the cytoplasm. (R)-Acetoin racemase, encoded by WP_000861425.1 or AYS15_RS01195.
- NAD+ + (S)-2-Hydroxyglutarate ⇌ 2-Oxoglutarate + H+ + NADH in the cytoplasm. (S)-alpha-hydroxyglutarate dehydrogenase, encoded by WP_000285087.1 or AYS15_RS01970.
- D-Glyceraldehyde + H+ + NADH ⇌ Glycerol + NAD+ in the cytoplasm. alcohol dehydrogenase (glycerol) (EC 1.1.1.1), encoded by AYS15_RS01135 or AYS15_RS00015. MetaNetX MNXR68334.
- Acetyl-CoA + CO2 + Reduced ferredoxin ⇌ CoA + Oxidized ferredoxin + H+ + Pyruvate in the cytoplasm. Pyruvate-flavodoxin oxidoreductase (EC 1.2.7.-) (EC 1.2.7.1), encoded by AYS15_RS06450 or AYS15_RS06465 or AYS15_RS06460 or AYS15_RS06455. MetaNetX MNXR84837.
- 2-Oxobutanoate + H+ + Pyruvate → (S)-2-Aceto-2-hydroxybutanoate + CO2 in the cytoplasm. 2-aceto-2-hydroxybutanoate synthase (EC 2.2.1.6), encoded by WP_001232637.1. MetaNetX MNXR76182.

Genes: AYS15_RS04110, AYS15_RS06075, WP_001232637.1, WP_000404801.1, AYS15_RS05840, AYS15_RS05770, WP_000861425.1, AYS15_RS01195, WP_000285087.1, AYS15_RS01970, AYS15_RS01135, AYS15_RS00015, AYS15_RS06450, AYS15_RS06465, AYS15_RS06460, AYS15_RS06455, WP_001191509.1, AYS15_RS05845